One subsystem of Model Exported from COBRA Toolbox (emilpaulitz/PCM), a genome-scale metabolic model of Arabidopsis thaliana: 4 reactions and 35 genes.

reaction | equation | compartment | EC | gene rule | PMID
nicotinamide amidohydrolase | H2O, water + H+, proton + Nicotinamide => Ammonia + Nicotinate | chloroplast | 3.5.1.19 | GRMZM2G022192_T01.CDS or GRMZM5G819320_T01.CDS or GRMZM2G022192_T03.CDS or GRMZM5G819320_T02.CDS or GRMZM2G022192_T02.CDS or GRMZM2G443495_T02.CDS or GRMZM2G053466_T07.CDS or GRMZM2G169087_T01.CDS or GRMZM2G117614_T01.CDS or GRMZM2G053466_T08.CDS or GRMZM2G117614_T04.CDS or GRMZM2G111309_T01.CDS or GRMZM2G053466_T04.CDS or GRMZM2G443495_T04.CDS or GRMZM2G443495_T05.CDS or GRMZM2G159542_T02.CDS or GRMZM2G117614_T03.CDS or GRMZM2G443495_T01.CDS or GRMZM2G053466_T03.CDS or GRMZM2G159542_T01.CDS or GRMZM2G053466_T01.CDS or GRMZM2G053466_T02.CDS or GRMZM2G103825_T01.CDS or GRMZM2G023023_T01.CDS or GRMZM2G053466_T06.CDS or GRMZM2G443495_T03.CDS or GRMZM2G117614_T02.CDS or GRMZM2G053466_T05.CDS | -
5-phospho-alpha-D-ribose 1-diphosphate:nicotinate ligase (ADP, diphosphate-forming) | H2O, water + Adenosine 5-triphosphate + 5-Phosphoribosyl 1-pyrophosphate + Nicotinate => Adenosine 5-diphosphate + Orthophosphate + Diphosphate, Pyrophosphate + H+, proton + Nicotinic acid ribonucleotide | chloroplast | 6.3.4.21 | Potri.007G045400 or Potri.005G139800 | -
ATP:nicotinamide-nucleotide adenylyltransferase | Adenosine 5-triphosphate + H+, proton + Nicotinic acid ribonucleotide => Diphosphate, Pyrophosphate + Deamino-NAD+ | chloroplast | 2.7.7.1, 2.7.7.18 | Potri.005G032300 or Potri.013G021900 or Potri.T047200 | -
deamido-NAD+:L-glutamine amido-ligase (AMP-forming) | H2O, water + Adenosine 5-triphosphate + Glutamine + Deamino-NAD+ => Nicotinamide adenine dinucleotide + Diphosphate, Pyrophosphate + Adenosine 5-monophosphate + Glutamate + H+, proton | chloroplast | 6.3.5.1 | Potri.003G143700 or Potri.001G087400 | -

Subsystem: MetaCyc:NAD salvage pathway V (PNC V cycle)